Fructose and mannose metabolism in Limosilactobacillus fermentum
Subsystem of Lactobacillus fermentum strain LAC FRN-92 (Tjmoutinho/Lactobacillus), a genome-scale metabolic model of Limosilactobacillus fermentum. It holds 5 reactions and 5 genes.
The model file names no subsystems; reactions are grouped by the subsystem or pathway that their identifiers have in BiGG, VMH, KEGG or MetaCyc, so a group may be only a fragment of its pathway.

reaction | equation | compartment | EC | gene rule | PMID
rxn00780_c: ATP:D-glyceraldehyde 3-phosphotransferase | ATP + D-Glyceraldehyde ⇌ ADP + H+ + Glyceraldehyde3-phosphate | cytosol | 2.7.1.28 | 1613_._136_._peg_._241 | -
rxn00634_c: D-Glucitol:NAD+ 2-oxidoreductase | NAD + Sorbitol ⇌ NADH + H+ + D-Fructose | cytosol | 1.1.1.124, 1.1.1.138, 1.1.1.14 | 1613_._136_._peg_._791 | -
rxn00627_c: ATP:D-fructose 1-phosphotransferase | ATP + D-Fructose ⇌ ADP + H+ + D-fructose-1-phosphate | cytosol | 2.7.1.3 | 1613_._136_._peg_._1220 | -
rxn01492_c: ATP:D-fructose-1-phosphate 6-phosphotransferase | ATP + D-fructose-1-phosphate ⇌ ADP + H+ + D-fructose-1,6-bisphosphate | cytosol | 2.7.1.56 | 1613_._136_._peg_._1448 | -
rxn01621_c: L-Rhamnulose-1-phosphate lactaldehyde-lyase | L-Rhamnulose 1-phosphate ⇌ Glycerone-phosphate + L-Lactaldehyde | cytosol | 4.1.2.19 | 1613_._136_._peg_._1468 | -

Genes: 1613_._136_._peg_._241, 1613_._136_._peg_._1448, 1613_._136_._peg_._1220, 1613_._136_._peg_._791, 1613_._136_._peg_._1468